ModelinRefCondition_glu5sa_c (bgoli/cbmpy-dev): Methylglyoxal Metabolism
Organism: an organism or community that the file does not name
3 reactions.
The model file names no subsystems; reactions are grouped by the subsystem or pathway that their identifiers have in BiGG, VMH, KEGG or MetaCyc, so a group may be only a fragment of its pathway.

reaction | equation | compartment | EC | gene rule | PMID
MGSA: methylglyoxal synthase | Dihydroxyacetone phosphate -> Phosphate + Methylglyoxal | cytosol | 4.2.3.3 | - | -
LGTHL: lactoylglutathione lyase | Reduced glutathione + Methylglyoxal <-> (R)-S-Lactoylglutathione | cytosol | 4.4.1.5 | - | -
GLYOX: hydroxyacylglutathione hydrolase | H2O + (R)-S-Lactoylglutathione -> H+ + Reduced glutathione + D-Lactate | cytosol | 3.1.2.6 | - | -